GCA_030284685.1 (dienerlab/2026_strain_course): mevalonate degradation
Organism: an organism or community that the file does not name
3 reactions and 1 gene.

- HMG-CoA → Acetyl-CoA + Acetoacetate in the cytosol. (S)-3-hydroxy-3-methylglutaryl-CoA acetoacetate-lyase (acetyl-CoA-forming) (EC 4.1.3.4), no gene assigned.
- 2 H+ + 2 NADH + HMG-CoA → 2 NAD + CoA + Mevalonic acid in the cytosol. (R)-Mevalonate:NAD+ oxidoreductase (CoA-acetylating) (EC 1.1.1.88), encoded by JASUZV010000008_1_49.
- 3-Hydroxy-3-(4-methylpent-3-en-1-yl)glutaryl-CoA ⇌ Acetate + 7-Methyl-3-oxo-6-octenoyl-CoA in the cytosol. 3-hydroxy-3-(4-methylpent-3-en-1-yl)glutaryl-CoA acetate-lyase (7-methyl-3-oxooct-6-enoyl-CoA-forming) (EC 4.1.3.4), no gene assigned.